SRR9275181.asm1 (Gibbons-Lab/2021_microbiome_course_data): Fatty Acid Metabolism
Organism: an organism or community that the file does not name
34 reactions and 11 genes.
The model file names no subsystems; reactions are grouped by the subsystem or pathway that their identifiers have in BiGG, VMH, KEGG or MetaCyc, so a group may be only a fragment of its pathway.

reaction | equation | compartment | EC | gene rule | PMID
Linoleoyl-CoA hydrolase (18:2(9Z,12Z)) | H2O + Linoleic coenzyme A → CoA + H+ + Linoleic acid (all cis C18:2) n-6 | cytosol | 3.1.2.2 | - | -
Fatty acid  CoA ligase  tetradecenoate | ATP + CoA + Tetradecenoate (n-C14:1) → AMP + Diphosphate + Tetradecenoyl-CoA (n-C14:1CoA) | cytosol | 6.2.1.3 | k141_1243_272 or k141_1355_169 or k141_1401_24 or k141_376_52 or k141_443_169 or k141_84_131 | -
Fatty acid  CoA ligase  hexanoate | ATP + CoA + Hexanoate (n-C6:0) → AMP + Hexanoyl-CoA (n-C6:0CoA) + Diphosphate | cytosol | - | k141_376_52 | -
Fatty acid  CoA ligase  heptanoate transport via vectoral Co A coupling | ATP [cytosol] + CoA [cytosol] + H+ [periplasm] + Heptanoate [periplasm] → AMP [cytosol] + H+ [cytosol] + Heptanoyl-COA [cytosol] + Diphosphate [cytosol] | several | - | k141_128_87 or k141_376_52 | -
Acyl CoA dehydrogenase  heptanoyl CoA | FAD + Heptanoyl-COA + 2 H+ ⇌ FADH2 + Hep 2 enoyl CoA | cytosol | - | - | -
Fatty acid CoA thioesterase  heptanoate | H2O + Heptanoyl-COA → CoA + H+ + Heptanoate | cytosol | - | - | -
Acyl-CoA synthetase (7:0) | ATP + CoA + Heptanoate → AMP + Heptanoyl-COA + Diphosphate | cytosol | - | k141_1355_169 or k141_376_52 | -
Fatty acid  CoA ligase  Phenyl pentanoate transport via vectoral Co A coupling | ATP [cytosol] + CoA [cytosol] + H+ [periplasm] + 5 phenylvaleric acid [periplasm] → AMP [cytosol] + H+ [cytosol] + Diphosphate [cytosol] + Phenyl Pentanoyl CoA Phe C50CoA [cytosol] | several | - | k141_128_87 or k141_376_52 | -
Acyl CoA dehydrogenase  Phenylpentanoyl CoA | FAD + Phenyl Pentanoyl CoA Phe C50CoA + 2 H+ ⇌ FADH2 + Phenyl pent 2 enoyl CoA | cytosol | - | - | -
Fatty acid  CoA ligase  Phenyl hexanoate transport via vectoral Co A coupling | ATP [cytosol] + CoA [cytosol] + H+ [periplasm] + 6 Phenylhexanoic acid [periplasm] → AMP [cytosol] + H+ [cytosol] + Phenyl Hexanoyl CoA Phe C160CoA [cytosol] + Diphosphate [cytosol] | several | - | k141_128_87 or k141_376_52 | -
Acyl CoA dehydrogenase  Phenylhexanoyl CoA | FAD + Phenyl Hexanoyl CoA Phe C160CoA + 2 H+ ⇌ FADH2 + Phenyl hexa 2 enoyl CoA | cytosol | - | - | -
Fatty acid  CoA ligase  Phenyl heptanoate transport via vectoral Co A coupling | ATP [cytosol] + CoA [cytosol] + H+ [periplasm] + 7 Phenylheptanoic acid [periplasm] → AMP [cytosol] + H+ [cytosol] + Phenyl Heptanoyl CoA Phe C70CoA [cytosol] + Diphosphate [cytosol] | several | - | k141_128_87 or k141_376_52 | -
Acyl CoA dehydrogenase  Phenylheptanoyl CoA | FAD + Phenyl Heptanoyl CoA Phe C70CoA + 2 H+ ⇌ FADH2 + Phenyl hepta 2 enoyl CoA | cytosol | - | - | -
Fatty acid  CoA ligase  Phenyl octanoate transport via vectoral Co A coupling | ATP [cytosol] + CoA [cytosol] + H+ [periplasm] + 8 Phenyloctanoic acid [periplasm] → AMP [cytosol] + H+ [cytosol] + Phenyl Octanoyl CoA Phe C80CoA [cytosol] + Diphosphate [cytosol] | several | - | k141_128_87 or k141_376_52 | -
Acyl CoA dehydrogenase  Phenyloctanoyl CoA | FAD + Phenyl Octanoyl CoA Phe C80CoA + 2 H+ ⇌ FADH2 + Phenyl octa 2 enoyl CoA | cytosol | - | - | -
Palmitoyl Coenzyme A Hydrolase | H2O + Vaccenyl coenzyme A → CoA + H+ + Vaccenic acid | cytosol | - | - | -
Malonyl-CoA Decarboxylase cytoplasmic | H+ + Malonyl CoA → Acetyl-CoA + CO2 | cytosol | 4.1.1.9 | k141_1243_92 and k141_377_175 | -
Fatty acid synthase  n C80   lumped reaction | Acetyl-CoA + 8 H+ + 3 Malonyl CoA + 6 NADPH → 3 CO2 + 4 CoA + 2 H2O + 6 NADP+ + Octanoate (n-C8:0) | cytosol | 2.3.1.85 | k141_1444_378 | -
Fatty acid synthase  n C100 | 3 H+ + Malonyl CoA + 2 NADPH + Octanoate (n-C8:0) → CO2 + CoA + Decanoate (n-C10:0) + H2O + 2 NADP+ | cytosol | 2.3.1.85 | k141_1444_378 | -
Fatty acid synthase  n C120 | Decanoate (n-C10:0) + 3 H+ + Malonyl CoA + 2 NADPH → CO2 + CoA + Dodecanoate (n-C12:0) + H2O + 2 NADP+ | cytosol | 2.3.1.85 | k141_1444_378 | -
Fatty acid synthase  n C140 | Dodecanoate (n-C12:0) + 3 H+ + Malonyl CoA + 2 NADPH → CO2 + CoA + H2O + 2 NADP+ + Tetradecanoate (n-C14:0) | cytosol | 2.3.1.85 | k141_1435_184 or k141_1444_378 | -
Fatty acid oxidation (tetradecanoate) | ATP + 7 CoA + 6 FAD + 6 H2O + 6 NAD+ + Tetradecanoate (n-C14:0) → 7 Acetyl-CoA + AMP + 6 FADH2 + 6 H+ + 6 NADH + Diphosphate | cytosol | - | - | -
Fatty acid synthase  n C160 | 3 H+ + Malonyl CoA + 2 NADPH + Tetradecanoate (n-C14:0) → CO2 + CoA + H2O + Hexadecanoate (n-C16:0) + 2 NADP+ | cytosol | 2.3.1.85 | k141_1444_378 | -
Fatty acid synthase  n C180 | 3 H+ + Hexadecanoate (n-C16:0) + Malonyl CoA + 2 NADPH → CO2 + CoA + H2O + 2 NADP+ + Octadecanoate (n-C18:0) | cytosol | 2.3.1.85 | k141_1444_378 | -
Fatty acid oxidation (octadecanoate) | ATP + 9 CoA + 8 FAD + 8 H2O + 8 NAD+ + Octadecanoate (n-C18:0) → 9 Acetyl-CoA + AMP + 8 FADH2 + 8 H+ + 8 NADH + Diphosphate | cytosol | - | - | -
Fatty acid synthase  n C181 | 4 H+ + Hexadecanoate (n-C16:0) + Malonyl CoA + 3 NADPH + O2 → CO2 + CoA + 3 H2O + 3 NADP+ + Octadecenoate (n-C18:1) | cytosol | - | k141_1444_378 | -
FAO10 | ATP + 9 CoA + 7 FAD + 8 H2O + 8 NAD+ + Octadecenoate (n-C18:1) → 9 Acetyl-CoA + AMP + 7 FADH2 + 8 H+ + 8 NADH + Diphosphate | cytosol | - | - | -
Fatty acid synthase  n C161 | 4 H+ + Malonyl CoA + 3 NADPH + O2 + Tetradecanoate (n-C14:0) → CO2 + CoA + 3 H2O + Hexadecenoate (n-C16:1) + 3 NADP+ | cytosol | - | k141_1444_378 | -
FAO11 | ATP + 8 CoA + 6 FAD + 7 H2O + Hexadecenoate (n-C16:1) + 7 NAD+ → 8 Acetyl-CoA + AMP + 6 FADH2 + 7 H+ + 7 NADH + Diphosphate | cytosol | - | - | -
Long-Chain-Fatty-Acid Coenzyme A Ligase | ATP + CoA + Dodecanoate (n-C12:0) → AMP + Dodecanoyl-CoA (n-C12:0CoA) + Diphosphate | cytosol | - | k141_1243_272 or k141_1355_169 or k141_1401_24 or k141_376_52 or k141_443_169 | -
Fatty acid CoA thioesterase  pentanoate | H2O + Pentanoyl-CoA → CoA + H+ + Pentanoate | cytosol | - | - | -
Fatty acid  CoA ligase  pentanoate | ATP + CoA + Pentanoate → AMP + Diphosphate + Pentanoyl-CoA | cytosol | - | k141_376_52 | -
Fatty acid CoA thioesterase  nonanoate | H2O + Nonanoyl CoA → CoA + H+ + Nonanoate | cytosol | - | - | -
Fatty acid  CoA ligase  nonanoic acid | ATP + CoA + Nonanoate → AMP + Nonanoyl CoA + Diphosphate | cytosol | - | k141_376_52 | -

Genes: k141_1243_272, k141_1355_169, k141_1401_24, k141_376_52, k141_443_169, k141_84_131, k141_128_87, k141_1444_378, k141_1435_184, k141_1243_92, k141_377_175